One subsystem of iCW773_cbb (kaistsystemsbiology/MEResource), a genome-scale metabolic model of an organism or community that the file does not name: 18 reactions and 25 genes.
The model file names no subsystems; reactions are grouped by the subsystem or pathway that their identifiers have in BiGG, VMH, KEGG or MetaCyc, so a group may be only a fragment of its pathway.

- ATP + D-Glucose → ADP + D-Glucose 6-phosphate + H+ in the cytoplasm. hexokinase (D-glucose:ATP) (EC 2.7.1.1, 2.7.1.2), encoded by cg2399 [g182].
- D-Glucose 6-phosphate ⇌ D-Fructose 6-phosphate in the cytoplasm. glucose-6-phosphate isomerase (EC 5.3.1.9), encoded by cg0973 [g392].
- ATP + D-Fructose 6-phosphate → ADP + D-Fructose 1,6-bisphosphate + H+ in the cytoplasm. phosphofructokinase (EC 2.7.1.11), encoded by cg1409 [g390].
- D-Fructose 1,6-bisphosphate ⇌ Dihydroxyacetone phosphate + Glyceraldehyde 3-phosphate in the cytoplasm. fructose-bisphosphate aldolase (EC 4.1.2.13), encoded by cg3068 [g144].
- Dihydroxyacetone phosphate ⇌ Glyceraldehyde 3-phosphate in the cytoplasm. triose-phosphate isomerase (EC 5.3.1.1), encoded by cg1789 [g524].
- Glyceraldehyde 3-phosphate + NAD+ + Phosphate ⇌ 3-Phospho-D-glyceroyl phosphate + H+ + NADH in the cytoplasm. glyceraldehyde-3-phosphate dehydrogenase (EC 1.2.1.12, 1.2.1.59), encoded by cg1069 [g165] or cg1791 [g166].
- 3-Phospho-D-glyceroyl phosphate + ADP ⇌ 3-Phospho-D-glycerate + ATP in the cytoplasm. phosphoglycerate kinase (EC 2.7.2.3), encoded by cg1790 [g393].
- 3-Phospho-D-glycerate ⇌ D-Glycerate 2-phosphate in the cytoplasm. phosphoglycerate mutase (EC 5.4.2.1, 5.4.2.11, 5.4.2.12), encoded by cg1204 [g633] or cg2455 [g634] or cg2581 [g635] or cg3506 [g636] or cg0482 [g637].
- D-Glycerate 2-phosphate ⇌ H2O + Phosphoenolpyruvate in the cytoplasm. enolase (EC 4.2.1.11), encoded by cg1111 [g137].
- ADP + H+ + Phosphoenolpyruvate → ATP + Pyruvate in the cytoplasm. pyruvate kinase (EC 2.7.1.40), encoded by cg2291 [g450] or cg3218 [g451].
- CoA + NAD+ + Pyruvate → Acetyl-CoA + CO2 + NADH in the cytoplasm. pyruvate dehydrogenase (EC 1.2.1, 1.2.1.51, 1.2.4.1), encoded by cg2466 [g4].
- ATP + H2O + Pyruvate → AMP + 2 H+ + Phosphoenolpyruvate + Phosphate in the cytoplasm. phosphoenolpyruvate synthase (EC 2.7.9.2), encoded by cg0642 [g638] and cg0645 [g639].
- D-Fructose 1,6-bisphosphate + H2O → D-Fructose 6-phosphate + Phosphate in the cytoplasm. fructose-bisphosphatase (EC 3.1.3.11), encoded by cg1157 [g192].
- ADPglucose → ADP + Glycogen + H+ in the cytoplasm. glycogen synthase (ADPGlc) (EC 2.4.1.21), encoded by cg1268 [g177].
- Glycogen → branching glycogen in the cytoplasm. 1,4-alpha-glucan branching enzyme (glycogen -> bglycogen) (EC 2.4.1.18), encoded by cg1381 [g178].
- branching glycogen + Phosphate → D-Glucose 1-phosphate in the cytoplasm. glycogen phosphorylase (EC 2.4.1.1), encoded by cg1479 [g180] or cg2289 [g181].
- ATP + D-Glucose 1-phosphate + H+ → ADPglucose + Diphosphate in the cytoplasm. glucose-1-phosphate adenylyltransferase (EC 2.7.7.27), encoded by cg1269 [g179].
- Glycogen + Phosphate → D-Glucose 1-phosphate in the cytoplasm. glycogen phosphorylase, encoded by cg1479 [g180] or cg2289 [g181].

Subsystem: Glycolysis / Gluconeogenesis